One subsystem of Model Exported from COBRA Toolbox (emilpaulitz/PCM), a genome-scale metabolic model of an organism or community that the file does not name: 4 reactions and 3 genes.

1. D-glyceraldehyde-3-phosphate aldose-ketose-isomerase, EC 5.3.1.1
   Glyceraldehyde 3-phosphate <=> glycerone phosphate  (chloroplast)
   Genes: ATSah_0_2G22400

2. 1D-myo-inositol-3-phosphate lyase (isomerizing), EC 5.5.1.4
   D-Glucose 6-phosphate => 1D-myo-Inositol 3-phosphate  (chloroplast)

3. 1D-myo-inositol 3-phosphate phosphohydrolase, EC 3.1.3.25
   H2O, water + 1D-myo-Inositol 3-phosphate => Orthophosphate + 2 H+, proton + myo-Inositol  (chloroplast)
   Genes: At1g31190 or At4g39120
   Note: Imported from aragem model, gpr from Uniprot

4. ATP:1D-myo-inositol 3-phosphotransferase;, EC 2.7.1.64
   Adenosine 5-triphosphate + H+, proton + myo-Inositol => Adenosine 5-diphosphate + 1D-myo-Inositol 3-phosphate  (chloroplast)
   Note: Evidence and GPR from Uniprot or BRENDA

Subsystem: Inositol phosphate metabolism